E. coli iJR904 (bioasp/meneco-pp): Lipopolysaccharide Biosynthesis / Recycling
Organism: an organism or community that the file does not name
47 reactions.
The model file names no subsystems; reactions are grouped by the subsystem or pathway that their identifiers have in BiGG, VMH, KEGG or MetaCyc, so a group may be only a fragment of its pathway.

- adphep-DD -> adphep-LD in the cytosol. ADP-D-glycero-D-manno-heptose epimerase (EC 5.1.3.20), no gene assigned.
- adphep-LD + KDO(2)-lipid (A) -> ADP C10H12N5O10P2 + H+ + Heptosyl-kdo2-lipidA in the cytosol. Heptosyltransferase I (LPS core synthesis) (EC 2.4), no gene assigned.
- adphep-LD + Heptosyl-kdo2-lipidA -> ADP C10H12N5O10P2 + H+ + Heptosyl-heptosyl-kdo2-lipidA in the cytosol. Heptosyltransferase II (LPS core synthesis) (EC 2), no gene assigned.
- adphep-LD + Glucosyl-glucosyl-galactosyl-glucosyl-inner core oligosaccharide lipid A -> ADP C10H12N5O10P2 + H+ + Core oligosaccharide lipid A in the cytosol. Heptosyltransferase IV (LPS core synthesis) (EC 2.4.1.56), no gene assigned.
- ATP C10H12N5O13P3 [cytosol] + Core oligosaccharide lipid A [cytosol] + H2O [cytosol] -> ADP C10H12N5O10P2 [cytosol] + H+ [cytosol] + Core oligosaccharide lipid A [periplasm] + Phosphate [cytosol]. Core oligosaccharide lipid A transport via ABC system (periplasm), no gene assigned.
- Core oligosaccharide lipid A + (enterobacterial common antigen)x4 undecaprenyl-diphosphate -> (enterobacterial common antigen)x4 core oligosaccharide lipid A + Undecaprenyl diphosphate + H+ in the periplasm. Enterobacterial common antigen (x4) O-antigen ligase (periplasm), no gene assigned.
- ATP C10H12N5O13P3 [cytosol] + H2O [cytosol] + (enterobacterial common antigen)x4 core oligosaccharide lipid A [periplasm] -> ADP C10H12N5O10P2 [cytosol] + H+ [cytosol] + Phosphate [cytosol] + (enterobacterial common antigen)x4 core oligosaccharide lipid A [extraorganism]. Enterobacterial common antigen (x4) core oligosaccharide lipid A transport via ABC system (periplasm to extracellular), no gene assigned.
- Core oligosaccharide lipid A + (O16 antigen)x4 undecaprenyl diphosphate -> Undecaprenyl diphosphate + (O16 antigen)x4 core oligosaccharide lipid A + H+ in the periplasm. O16 anitgen (x4) ligase (periplasm), no gene assigned.
- ATP C10H12N5O13P3 [cytosol] + H2O [cytosol] + Core oligosaccharide lipid A diphosphate [periplasm] -> ADP C10H12N5O10P2 [cytosol] + H+ [cytosol] + Core oligosaccharide lipid A diphosphate [extraorganism] + Phosphate [cytosol]. Core oligosaccharide lipid A diphosphate transport via ABC system (periplasm to extracellular), no gene assigned.
- Undecaprenyl-diphospho N-acetylglucosamine-N-acetylmannosaminuronate-N-acetamido-4,6-dideoxy-D-galactose [cytosol] -> Undecaprenyl-diphospho N-acetylglucosamine-N-acetylmannosaminuronate-N-acetamido-4,6-dideoxy-D-galactose [periplasm]. Enterobacterial common antigen transferase (flippase, cytoplasm to periplasm), no gene assigned.
- 2 Undecaprenyl-diphospho N-acetylglucosamine-N-acetylmannosaminuronate-N-acetamido-4,6-dideoxy-D-galactose -> Undecaprenyl diphosphate + H+ + (enterobacterial common antigen)x2 undecaprenyl-diphosphate in the periplasm. Enterobacterial common antigen polymerase (periplasm), no gene assigned.
- (enterobacterial common antigen)x3 undecaprenyl-diphosphate + Undecaprenyl-diphospho N-acetylglucosamine-N-acetylmannosaminuronate-N-acetamido-4,6-dideoxy-D-galactose -> (enterobacterial common antigen)x4 undecaprenyl-diphosphate + Undecaprenyl diphosphate + H+ in the periplasm. Enterobacterial common antigen polymerase (periplasm), no gene assigned.
- KDO(2)-lipid IV(A) with laurate + Myristoyl-ACP (n-C14:0ACP) -> KDO(2)-lipid (A) + ACP in the cytosol. Endotoxin Synthesis (myristoyl transferase) (EC 2.3.1.243), no gene assigned.
- (R)-3-Hydroxytetradecanoyl-[acyl-carrier protein] + UDP-N-acetyl-D-glucosamine <-> UDP-3-O-(3-hydroxytetradecanoyl)-N-acetylglucosamine + ACP in the cytosol. UDP-N-acetylglucosamine acyltransferase (EC 2.3.1.129), no gene assigned.
- H2O + UDP-3-O-(3-hydroxytetradecanoyl)-N-acetylglucosamine -> Acetate + UDP-3-O-(3-hydroxytetradecanoyl)-D-glucosamine in the cytosol. UDP-3-O-acetylglucosamine deacetylase (EC 3.5.1.108), no gene assigned.
- (R)-3-Hydroxytetradecanoyl-[acyl-carrier protein] + UDP-3-O-(3-hydroxytetradecanoyl)-D-glucosamine -> H+ + UDP-2,3-bis(3-hydroxytetradecanoyl)glucosamine + ACP in the cytosol. UDP-3-O-(3-hydroxymyristoyl)glucosamine acyltransferase (EC 2.3.1.191), no gene assigned.
- H2O + UDP-2,3-bis(3-hydroxytetradecanoyl)glucosamine -> 2,3-Bis(3-hydroxytetradecanoyl)-beta-D-glucosaminyl 1-phosphate + 2 H+ + UMP C9H11N2O9P in the cytosol. UDP-sugar hydrolase (EC 3.6.1.54), no gene assigned.
- ATP C10H12N5O13P3 [cytosol] + H2O [cytosol] + KDO(2)-lipid (A) [cytosol] -> ADP C10H12N5O10P2 [cytosol] + KDO(2)-lipid (A) [periplasm] + H+ [cytosol] + Phosphate [cytosol]. Lipid A transport via ABC system (periplasm), no gene assigned.
- ATP C10H12N5O13P3 [cytosol] + H2O [cytosol] + KDO(2)-lipid (A) [periplasm] -> ADP C10H12N5O10P2 [cytosol] + H+ [cytosol] + KDO(2)-lipid (A) [extraorganism] + Phosphate [cytosol]. Lipid A transport via ABC system (periplasm to extracellular), no gene assigned.
- KDO(2)-lipid (A) + Phosphatidylethanolamine (dihexadec-9enoyl, n-C16:1) -> 1,2-Diacyl-sn-glycerol (dihexadec-9-enoyl, n-C16:1) + Phosphoethanolamine KDO(2)-lipid (A) in the periplasm. Phosphoethanolamine transferase (c-C16:1), no gene assigned.
- ATP C10H12N5O13P3 + Heptosyl-phospho-heptosyl-heptosyl-kdo2-lipidA -> ADP C10H12N5O10P2 + Phospho-heptosyl-phospho-heptosyl-heptosyl-kdo2-lipidA + H+ in the cytosol. LPS heptose kinase II (LPS core synthesis), no gene assigned.
- ATP C10H12N5O13P3 [cytosol] + H2O [cytosol] + KDO(2)-lipid IV(A) [periplasm] -> ADP C10H12N5O10P2 [cytosol] + H+ [cytosol] + KDO(2)-lipid IV(A) [extraorganism] + Phosphate [cytosol]. KDO(2)-lipid IV A transport via ABC system (periplasm to extracellular), no gene assigned.
- D-Arabinose 5-phosphate + H2O + Phosphoenolpyruvate -> 3-Deoxy-D-manno-octulosonate 8-phosphate + Phosphate in the cytosol. 3-deoxy -D-manno-octulosonic -acid 8-phosphate synthase (EC 2.5.1.55), no gene assigned.
- H2O + 3-Deoxy-D-manno-octulosonate 8-phosphate -> Phosphate + 3-Deoxy-D-manno-2-octulosonate in the cytosol. 3-deoxy-manno-octulosonate-8-phosphatase (EC 3.1.3.45), no gene assigned.
- ATP C10H12N5O13P3 [cytosol] + H2O [cytosol] + Cold adapted KDO(2)-lipid (A) [cytosol] -> ADP C10H12N5O10P2 [cytosol] + H+ [cytosol] + Cold adapted KDO(2)-lipid (A) [periplasm] + Phosphate [cytosol]. Lipid (cold) A transport via ABC system (periplasm), no gene assigned.
- ATP C10H12N5O13P3 [cytosol] + H2O [cytosol] + Cold adapted KDO(2)-lipid (A) [periplasm] -> ADP C10H12N5O10P2 [cytosol] + H+ [cytosol] + Phosphate [cytosol] + Cold adapted KDO(2)-lipid (A) [extraorganism]. Cold lipid A transport via ABC system (periplasm to extracellular), no gene assigned.
- Core oligosaccharide lipid A + H+ + Hexadecanoate (n-C16:0) -> Hepta-acylated core oligosaccharide lipid A (E. coli) + H2O in the extraorganism. Core oligosaccharide lipid A:hexadecanoate transferase (n-C16:0) (extracellular membrane), no gene assigned.
- CMP-3-deoxy-D-manno-octulosonate + KDO-lipid IV(A) -> H+ + KDO(2)-lipid IV(A) + CMP C9H12N3O8P in the cytosol. 3-deoxy-D-manno-octulosonic acid transferase (EC 2.4.99.13), no gene assigned.
- Cis-hexadec-9-enoyl-[acyl-carrier protein] (n-C16:1) + KDO(2)-lipid IV(A) -> ACP + KDO(2)-lipid IV(A) with palmitoleoyl in the cytosol. Endotoxin Synthesis (palmitoleoyl ACP), no gene assigned.
- Acetyl-CoA + Rhamanosyl-N-acetylglucosamyl-undecaprenyl diphosphate -> O-acetyl-rhamanosyl-N-acetylglucosamyl-undecaprenyl diphosphate + CoA in the cytosol. Rhamanosyl-N-acetylglucosamyl-undecaprenyl diphosphate O-acetyltransferase (LPS O16 antigen biosynthesis), no gene assigned.
- O-acetyl-rhamanosyl-N-acetylglucosamyl-undecaprenyl diphosphate + UDPglucose -> H+ + Glucosyl-O-acetyl-rhamanosyl-N-acetylglucosamyl-undecaprenyl diphosphate + UDP C9H11N2O12P2 in the cytosol. Glucosyltransferase I (LPS O16 antigen biosynthesis), no gene assigned.
- Galactofuranosyl-glucosyl-O-acetyl-rhamanosyl-N-acetylglucosamyl-undecaprenyl diphosphate + UDPglucose -> H+ + O16 antigen undecaprenyl diphosphate + UDP C9H11N2O12P2 in the cytosol. Glucosyltransferase II (LPS O16 antigen biosynthesis), no gene assigned.
- O16 antigen undecaprenyl diphosphate [cytosol] -> O16 antigen undecaprenyl diphosphate [periplasm]. O16 antigen (flippase, cytoplasm to periplasm), no gene assigned.
- (O16 antigen)x3 undecaprenyl diphosphate + O16 antigen undecaprenyl diphosphate -> Undecaprenyl diphosphate + (O16 antigen)x4 undecaprenyl diphosphate + H+ in the periplasm. O16 antigen polymerase (periplasm), no gene assigned.
- DTDP-L-rhamnose + Kdo-phospho-heptosyl-phospho-heptosyl-heptosyl-kdo2-lipidA -> H+ + Inner core oligosaccharide lipid A (E coli) + DTDP C10H13N2O11P2 in the cytosol. Rhamnosyltransferase I (LPS core biosynthesis), no gene assigned.
- Inner core oligosaccharide lipid A (E coli) + UDPglucose -> H+ + UDP C9H11N2O12P2 + Glucosyl-inner core oligosaccharide lipid A in the cytosol. Glucosyltransferase I (LPS core synthesis), no gene assigned.
- Glucosyl-inner core oligosaccharide lipid A + UDPglucose -> H+ + Galactosyl-glucosyl-inner core oligosaccharide lipid A + UDP C9H11N2O12P2 in the cytosol. Galactosyltransferase I (LPS core synthesis), no gene assigned.
- Sedoheptulose 7-phosphate -> D-Glycero-D-manno-heptose 7-phosphate in the cytosol. Sedoheptulose 7-phosphate isomerase (EC 5.3.1.28), no gene assigned.
- ATP C10H12N5O13P3 + D-Glycero-D-manno-heptose 7-phosphate -> ADP C10H12N5O10P2 + H+ + D-Glycero-D-manno-heptose 1,7-bisphosphate in the cytosol. D-glycero-D-manno-heptose 7-phosphate kinase, no gene assigned.
- D-Glycero-D-manno-heptose 1,7-bisphosphate + H2O -> D-Glycero-D-manno-heptose 1-phosphate + Phosphate in the cytosol. D-glycero-D-manno-heptose 1,7-bisphosphate phosphatase, no gene assigned.
- ATP C10H12N5O13P3 + Lipid A Disaccharide -> ADP C10H12N5O10P2 + 2,3,2'3'-Tetrakis(beta-hydroxymyristoyl)-D-glucosaminyl-1,6-beta-D-glucosamine 1,4'-bisphosphate + H+ in the cytosol. Tetraacyldisaccharide 4'kinase (EC 2.7.1.130), no gene assigned.
- NAD+ + UDP-D-glucuronate -> CO2 + UDP-4-keto-pyranose + NADH in the cytosol. UDP-glucuronate C-4'' decarboxylase (EC 1.1.1.305), no gene assigned.
- glu-L + UDP-4-keto-pyranose <-> Uridine 5''-diphospho-{beta}-4-deoxy-4-amino-L-arabinose + 2-Oxoglutarate in the cytosol. UDP-4''-ketopentose:UDP-4-amino-4-deoxy-L-arabinose aminotransferase (EC 2.6.1.87), no gene assigned.
- 10-Formyltetrahydrofolate + Uridine 5''-diphospho-{beta}-4-deoxy-4-amino-L-arabinose -> H+ + Uridine 5''-diphospho-{beta}-4-deoxy-4-formamido-L-arabinose + 5,6,7,8-Tetrahydrofolate in the cytosol. UDP-L-Ara4N formyltransferase (EC 2.1.2.13), no gene assigned.
- Undecaprenyl phosphate + Uridine 5''-diphospho-{beta}-4-deoxy-4-formamido-L-arabinose -> Undecaprenyl phosphate-4-amino-4-formyl-L-arabinose + UDP C9H11N2O12P2 in the cytosol. Undecaprenyl phosphate-L-Ara4FN transferase, no gene assigned.
- H2O + Undecaprenyl phosphate-4-amino-4-formyl-L-arabinose -> Undecaprenyl phosphate-4-amino-4-deoxy-L-arabinose + Formate in the cytosol. Undecaprenyl phosphate-L-Ara4FN formylase, no gene assigned.
- Undecaprenyl phosphate-4-amino-4-deoxy-L-arabinose [cytosol] -> Undecaprenyl phosphate-4-amino-4-deoxy-L-arabinose [periplasm]. Transport (cytoplasm to periplasm), no gene assigned.